Reactions with no subsystem in Streptococcus pneumoniae JJA
Subsystem of AGORA2 Streptococcus pneumoniae JJA, a genome-scale metabolic model of Streptococcus pneumoniae JJA, version 2.01. It holds 4 reactions and 5 genes.

- ADP [cytosol] + 4 H+ [extracellular space] + phosphate [cytosol] => ATP [cytosol] + H2O [cytosol] + 3 H+ [cytosol]. ATP synthase (four protons for one ATP) (EC 3.6.3.14), encoded by SPJ_RS06980 and SPJ_RS06985 and unknown gene and SPJ_RS07000 and unknown genes and SPJ_RS06990 and SPJ_RS06995. MetaNetX MNXR81785.
- H+ + Menaquinol 8 + Trimethylamine N-oxide => H2O + Menaquinone 8 + trimethylamine in the cytosol. Trimethylamine N-oxide reductase (menaquinol 8) (EC 1.6.6.9), no gene assigned. MetaNetX MNXR26708.
- 0.0079397 10-Formyltetrahydrofolate + 0.0079397 2-Demethylmenaquinone 8 + 0.0079397 5-Methyltetrahydrofolate + 0.0079397 acyl carrier protein + 0.0018061 Peptidoglycan polymer (n subunits) + 0.0079397 Adenosylcobalamin + 0.0018061 Anteisoheptadecanoyllipoteichoic acid (n=24), linked, unsubstituted + 0.0018061 Anteisoheptadecanoyllipoteichoic acid (n=24), linked, N-acetyl-D-glucosamine + 0.0018061 Anteisoheptadecanoyllipoteichoic acid (n=24), linked, D-alanine substituted + 0.0018061 Anteisoheptadecanoyllipoteichoic acid (n=24), linked, glucose substituted + 0.26756 L-alanine + 0.0079397 S-Adenosyl-L-methionine + 0.1934 L-arginine + 0.14833 L-asparagine + 0.14833 L-aspartate + 41.2914 ATP + 0.0079397 calcium(2+) + 0.0079397 Chloride + 0.0085871 cardiolipin (tetraoctadecanoyl, n-C18:0) + 0.0085871 cardiolipin (14-methyl-hexadecanoyl, anteiso-C17) + 0.0085871 cardiolipin (15-methyl-hexadecanoyl, iso-C17) + 0.0079397 CoA + 0.0079397 Co2+ + 0.026124 CTP + 0.0079397 Cu2+ + 0.056954 L-cysteine + 0.016206 dATP + 0.01067 dCTP + 0.01067 dGTP + DNA replication + 0.016206 dTTP + 0.0079397 FAD + 0.0079397 Fe2+ + 0.0079397 Fe3+ + 0.261 L-glutamine + 0.261 L-glutamate + 0.40933 Glycine + 0.0018061 glycerol teichoic acid (n=45), linked, unsubstituted + 0.0018061 glycerol teichoic acid (n=45), linked, D-ala substituted + 0.0018061 glycerol teichoic acid (n=45), linked, glucose substituted + 0.0079397 Reduced glutathione + 0.042403 GTP + 41.257 H+ + 0.081948 L-histidine + 0.0018061 Isoheptadecanoyllipoteichoic acid (n=24), linked, unsubstituted + 0.0018061 Isoheptadecanoyllipoteichoic acid (n=24), linked, N-acetyl-D-glucosamine + 0.0018061 Isoheptadecanoyllipoteichoic acid (n=24), linked, D-alanine substituted + 0.0018061 Isoheptadecanoyllipoteichoic acid (n=24), linked, glucose substituted + 0.27043 L-isoleucine + 0.0079397 potassium + 0.34746 L-leucine + 0.3237 L-lysine + 0.1135 L-methionine + 0.0079397 magnesium + 0.0079397 Mn2+ + 0.0079397 Menaquinone 8 + 0.0079397 NAD+ + 0.0079397 NADP+ + 0.0085871 phosphatidylethanolamine (dioctadecanoyl, n-C18:0) + 0.0085871 Phosphatidylethanolamine (14-methyl-hexadecanoyl, anteiso-C17) + 0.0085871 Phosphatidylethanolamine (15-methyl-hexadecanoyl, iso-C17) + 0.0085871 Phosphatidylglycerol (dioctadecanoyl, n-C18:0) + 0.0085871 Phosphatidylglycerol (14-methyl-hexadecanoyl, anteiso-C17) + 0.0085871 Phosphatidylglycerol (15-methyl-hexadecanoyl, iso-C17) + 0.17619 L-phenylalanine + 0.0079397 Protoheme + 0.16103 L-proline + Protein biosynthesis + 0.0079397 Putrescine + 0.0079397 Pyridoxal 5-phosphate + 0.0079397 Ubiquinone-8 + 0.0079397 Riboflavin + RNA transcription + 0.21675 L-serine + 0.0079397 Siroheme + 0.0079397 sulfate + 0.0079397 Spermidine + 0.0018061 Stearoyllipoteichoic acid (n=24), linked, unsubstituted + 0.0018061 Stearoyllipoteichoic acid (n=24), linked, N-acetyl-D-glucosamine + 0.0018061 Stearoyllipoteichoic acid (n=24), linked, D-alanine substituted + 0.0018061 Stearoyllipoteichoic acid (n=24), linked, glucose substituted + 0.0018061 minor teichoic acid (acetylgalactosamine glucose phosphate, n=30) + 0.0079397 5,6,7,8-Tetrahydrofolate + 0.0079397 Thiamine diphosphate + 0.18684 L-threonine + 0.054496 L-tryptophan + 0.11104 L-tyrosine + 0.0018061 Undecaprenyl diphosphate + 0.028225 UTP + 0.30772 L-valine + 0.0079397 Zinc => 0.0072242 Peptidoglycan polymer (n-1 subunits) + 41.257 ADP + 0.0079397 apoprotein + Produced biomass + 0.0079397 Cobinamide + 0.0079397 5,6-Dimethylbenzimidazole + 45.354 H2O + 41.2491 phosphate + 0.1849 Diphosphate in the cytosol. bio1, no gene assigned.
- 2-Demethylmenaquinol 8 + H+ + Trimethylamine N-oxide => 2-Demethylmenaquinone 8 + H2O + trimethylamine in the cytosol. Trimethylamine N-oxide reductase (demethylmenaquinol 8) (EC 1.6.6.9), no gene assigned. MetaNetX MNXR26771.

Genes: SPJ_RS06980, SPJ_RS06985, SPJ_RS07000, SPJ_RS06990, SPJ_RS06995